Pathway: Biosynthesis of secondary metabolites - Sphingomonas sp. NIC1 (part 1 of 3)
KEGG pathway snj01110
Organism: Sphingomonas sp. NIC1 (Prokaryotes > Bacteria > Alphaproteobacteria > Sphingomonas)
Genes are placed on KEGG's reference pathway by orthology. The organism may not use every step.
Class: Pathway map

Valine/isoleucine biosynthesis, pyruvate => valine / 2-oxobutanoate => isoleucine (module M00019, complete in this genome):
1) Pyruvate <=> (S)-2-Acetolactate. (S)-2-Acetolactate + CO2 <=> 2 Pyruvate (R00226, EC 2.2.1.6). Catalysed by acetolactate synthase I/II/III large subunit: A7E77_09280, A7E77_13175; acetolactate synthase I/III small subunit: A7E77_13170.
2) (S)-2-Acetolactate <=> 3-Hydroxy-3-methyl-2-oxobutanoic acid (R05071, EC 1.1.1.86). Catalysed by ketol-acid reductoisomerase: A7E77_13165.
3) 3-Hydroxy-3-methyl-2-oxobutanoic acid <=> (R)-2,3-Dihydroxy-3-methylbutanoate. (R)-2,3-Dihydroxy-3-methylbutanoate + NADP+ <=> 3-Hydroxy-3-methyl-2-oxobutanoic acid + NADPH + H+ (R04440, EC 1.1.1.86). Catalysed by ketol-acid reductoisomerase: A7E77_13165.
Alternative to steps 2-3: (S)-2-Acetolactate => (R)-2,3-Dihydroxy-3-methylbutanoate. (R)-2,3-Dihydroxy-3-methylbutanoate + NADP+ <=> (S)-2-Acetolactate + NADPH + H+ (R04439, EC 1.1.1.86). Catalysed by ketol-acid reductoisomerase: A7E77_13165.
4) (R)-2,3-Dihydroxy-3-methylbutanoate <=> 3-Methyl-2-oxobutanoic acid. (R)-2,3-Dihydroxy-3-methylbutanoate <=> 3-Methyl-2-oxobutanoic acid + H2O (R04441, EC 4.2.1.9). Catalysed by dihydroxy-acid dehydratase: A7E77_15820.
5) 3-Methyl-2-oxobutanoic acid <=> L-Valine. L-Valine + 2-Oxoglutarate <=> 3-Methyl-2-oxobutanoic acid + L-Glutamate (R01214, EC 2.6.1.42). Catalysed by branched-chain amino acid aminotransferase: A7E77_11360.
6) New starting compound: 2-Oxobutanoate <=> (S)-2-Aceto-2-hydroxybutanoate. Pyruvate + 2-Oxobutanoate <=> (S)-2-Aceto-2-hydroxybutanoate + CO2 (R08648, EC 2.2.1.6). Catalysed by acetolactate synthase I/II/III large subunit: A7E77_09280, A7E77_13175; acetolactate synthase I/III small subunit: A7E77_13170.
7) (S)-2-Aceto-2-hydroxybutanoate <=> (R)-3-Hydroxy-3-methyl-2-oxopentanoate (R05069, EC 1.1.1.86). Catalysed by ketol-acid reductoisomerase: A7E77_13165.
8) (R)-3-Hydroxy-3-methyl-2-oxopentanoate <=> (R)-2,3-Dihydroxy-3-methylpentanoate. (R)-2,3-Dihydroxy-3-methylpentanoate + NADP+ <=> (R)-3-Hydroxy-3-methyl-2-oxopentanoate + NADPH + H+ (R05068, EC 1.1.1.86). Catalysed by ketol-acid reductoisomerase: A7E77_13165.
9) (R)-2,3-Dihydroxy-3-methylpentanoate <=> (S)-3-Methyl-2-oxopentanoic acid. (R)-2,3-Dihydroxy-3-methylpentanoate <=> (S)-3-Methyl-2-oxopentanoic acid + H2O (R05070, EC 4.2.1.9). Catalysed by dihydroxy-acid dehydratase: A7E77_15820.
10) (S)-3-Methyl-2-oxopentanoic acid <=> L-Isoleucine. L-Isoleucine + 2-Oxoglutarate <=> (S)-3-Methyl-2-oxopentanoic acid + L-Glutamate (R02199, EC 2.6.1.42). Catalysed by branched-chain amino acid aminotransferase: A7E77_11360.

Histidine biosynthesis, PRPP => histidine (module M00026, complete in this genome):
1) 5-Phospho-alpha-D-ribose 1-diphosphate <=> 1-(5-Phospho-D-ribosyl)-ATP. 1-(5-Phospho-D-ribosyl)-ATP + Diphosphate <=> ATP + 5-Phospho-alpha-D-ribose 1-diphosphate (R01071, EC 2.4.2.17). Catalysed by ATP phosphoribosyltransferase: A7E77_10760; ATP phosphoribosyltransferase regulatory subunit: A7E77_04820.
2) 1-(5-Phospho-D-ribosyl)-ATP <=> Phosphoribosyl-AMP. 1-(5-Phospho-D-ribosyl)-ATP + H2O <=> Phosphoribosyl-AMP + Diphosphate (R04035, EC 3.6.1.31). Catalysed by phosphoribosyl-ATP pyrophosphohydrolase: A7E77_02140.
3) Phosphoribosyl-AMP <=> 5-(5-Phospho-D-ribosylaminoformimino)-1-(5-phosphoribosyl)-imidazole-4-carboxamide. Phosphoribosyl-AMP + H2O <=> 5-(5-Phospho-D-ribosylaminoformimino)-1-(5-phosphoribosyl)-imidazole-4-carboxamide (R04037, EC 3.5.4.19). Catalysed by phosphoribosyl-AMP cyclohydrolase: A7E77_14495.
4) 5-(5-Phospho-D-ribosylaminoformimino)-1-(5-phosphoribosyl)-imidazole-4-carboxamide <=> N-(5'-Phospho-D-1'-ribulosylformimino)-5-amino-1-(5''-phospho-D-ribosyl)-4-imidazolecarboxamide (R04640, EC 5.3.1.16). Catalysed by phosphoribosylformimino-5-aminoimidazole carboxamide ribotide isomerase: A7E77_02120.
5) N-(5'-Phospho-D-1'-ribulosylformimino)-5-amino-1-(5''-phospho-D-ribosyl)-4-imidazolecarboxamide <=> D-erythro-1-(Imidazol-4-yl)glycerol 3-phosphate. N-(5'-Phospho-D-1'-ribulosylformimino)-5-amino-1-(5''-phospho-D-ribosyl)-4-imidazolecarboxamide + L-Glutamine <=> D-erythro-1-(Imidazol-4-yl)glycerol 3-phosphate + 1-(5'-Phosphoribosyl)-5-amino-4-imidazolecarboxamide + L-Glutamate (R04558, EC 4.3.2.10). Catalysed by imidazole glycerol-phosphate synthase subunit HisF: A7E77_02125; imidazole glycerol-phosphate synthase subunit HisH: A7E77_02110.
6) D-erythro-1-(Imidazol-4-yl)glycerol 3-phosphate <=> 3-(Imidazol-4-yl)-2-oxopropyl phosphate. D-erythro-1-(Imidazol-4-yl)glycerol 3-phosphate <=> 3-(Imidazol-4-yl)-2-oxopropyl phosphate + H2O (R03457, EC 4.2.1.19). Catalysed by imidazoleglycerol-phosphate dehydratase: A7E77_02100.
7) 3-(Imidazol-4-yl)-2-oxopropyl phosphate <=> L-Histidinol phosphate. L-Histidinol phosphate + 2-Oxoglutarate <=> 3-(Imidazol-4-yl)-2-oxopropyl phosphate + L-Glutamate (R03243, EC 2.6.1.9). Catalysed by histidinol-phosphate aminotransferase: A7E77_07430.
8) L-Histidinol phosphate <=> L-Histidinol. L-Histidinol phosphate + H2O <=> L-Histidinol + Orthophosphate (R03013, EC 3.1.3.15). Catalysed by histidinol-phosphatase: A7E77_08285.
9) L-Histidinol <=> L-Histidinal. L-Histidinol + NAD+ <=> L-Histidinal + NADH + H+ (R03012, EC 1.1.1.23). Catalysed by histidinol dehydrogenase: A7E77_10755.
10) L-Histidinal <=> L-Histidine. L-Histidinal + H2O + NAD+ <=> L-Histidine + NADH + H+ (R01163, EC 1.1.1.23). Catalysed by histidinol dehydrogenase: A7E77_10755.

Shikimate pathway, phosphoenolpyruvate + erythrose-4P => chorismate (module M00022, complete in this genome):
1) Phosphoenolpyruvate + D-Erythrose 4-phosphate <=> 2-Dehydro-3-deoxy-D-arabino-heptonate 7-phosphate. Phosphoenolpyruvate + D-Erythrose 4-phosphate + H2O <=> 2-Dehydro-3-deoxy-D-arabino-heptonate 7-phosphate + Orthophosphate (R01826, EC 2.5.1.54). Catalysed by 3-deoxy-7-phosphoheptulonate synthase: A7E77_13830.
2) 2-Dehydro-3-deoxy-D-arabino-heptonate 7-phosphate <=> 3-Dehydroquinate. 2-Dehydro-3-deoxy-D-arabino-heptonate 7-phosphate <=> 3-Dehydroquinate + Orthophosphate (R03083, EC 4.2.3.4). Catalysed by 3-dehydroquinate synthase: A7E77_14205.
3) 3-Dehydroquinate <=> 3-Dehydroshikimate. 3-Dehydroquinate <=> 3-Dehydroshikimate + H2O (R03084, EC 4.2.1.10). Catalysed by 3-dehydroquinate dehydratase II: A7E77_10120.
4) 3-Dehydroshikimate <=> Shikimate. Shikimate + NADP+ <=> 3-Dehydroshikimate + NADPH + H+ (R02413, EC 1.1.1.25). Catalysed by shikimate dehydrogenase: A7E77_02630, A7E77_07635.
5) Shikimate <=> Shikimate 3-phosphate. ATP + Shikimate <=> ADP + Shikimate 3-phosphate (R02412, EC 2.7.1.71). Catalysed by shikimate kinase: A7E77_14210.
6) Shikimate 3-phosphate <=> 5-O-(1-Carboxyvinyl)-3-phosphoshikimate. Phosphoenolpyruvate + Shikimate 3-phosphate <=> Orthophosphate + 5-O-(1-Carboxyvinyl)-3-phosphoshikimate (R03460, EC 2.5.1.19). Catalysed by 3-phosphoshikimate 1-carboxyvinyltransferase: A7E77_13040.
7) 5-O-(1-Carboxyvinyl)-3-phosphoshikimate <=> Chorismate. 5-O-(1-Carboxyvinyl)-3-phosphoshikimate <=> Chorismate + Orthophosphate (R01714, EC 4.2.3.5). Catalysed by chorismate synthase: A7E77_04805.

Tryptophan biosynthesis, chorismate => tryptophan (module M00023, complete in this genome):
1) Chorismate <=> Anthranilate. Chorismate + Ammonia <=> Anthranilate + Pyruvate + H2O (R00985, EC 4.1.3.27). Catalysed by anthranilate synthase component I: A7E77_00995; anthranilate synthase component II: A7E77_01005. Alternatively: Chorismate + L-Glutamine <=> Anthranilate + Pyruvate + L-Glutamate (R00986, EC 4.1.3.27). Catalysed by anthranilate synthase component I: A7E77_00995; anthranilate synthase component II: A7E77_01005.
2) Anthranilate <=> N-(5-Phospho-D-ribosyl)anthranilate. N-(5-Phospho-D-ribosyl)anthranilate + Diphosphate <=> Anthranilate + 5-Phospho-alpha-D-ribose 1-diphosphate (R01073, EC 2.4.2.18). Catalysed by anthranilate phosphoribosyltransferase: A7E77_01010.
3) N-(5-Phospho-D-ribosyl)anthranilate <=> 1-(2-Carboxyphenylamino)-1-deoxy-D-ribulose 5-phosphate (R03509, EC 5.3.1.24). Catalysed by phosphoribosylanthranilate isomerase: A7E77_11240, A7E77_14120.
4) 1-(2-Carboxyphenylamino)-1-deoxy-D-ribulose 5-phosphate <=> Indoleglycerol phosphate. 1-(2-Carboxyphenylamino)-1-deoxy-D-ribulose 5-phosphate <=> Indoleglycerol phosphate + CO2 + H2O (R03508, EC 4.1.1.48). Catalysed by indole-3-glycerol phosphate synthase: A7E77_01015.
5) Indoleglycerol phosphate <=> L-Tryptophan. L-Serine + Indoleglycerol phosphate <=> L-Tryptophan + D-Glyceraldehyde 3-phosphate + H2O (R02722, EC 4.2.1.20). Catalysed by tryptophan synthase alpha chain: A7E77_14110; tryptophan synthase beta chain: A7E77_14115.

Glyoxylate cycle (module M00012, complete in this genome):
1) Acetyl-CoA + Oxaloacetate <=> Citrate. Citrate + CoA <=> Acetyl-CoA + H2O + Oxaloacetate (R00351, EC 2.3.3.1). Catalysed by citrate synthase: A7E77_01045.
2) Citrate <=> cis-Aconitate. Citrate <=> cis-Aconitate + H2O (R01325, EC 4.2.1.3). Catalysed by aconitate hydratase A / 2-methylisocitrate dehydratase: A7E77_09990.
3) cis-Aconitate <=> Isocitrate. Isocitrate <=> cis-Aconitate + H2O (R01900, EC 4.2.1.3). Catalysed by aconitate hydratase A / 2-methylisocitrate dehydratase: A7E77_09990.
4) Isocitrate <=> Glyoxylate. Isocitrate <=> Succinate + Glyoxylate (R00479, EC 4.1.3.1). Catalysed by isocitrate/methylisocitrate lyase: A7E77_10180.
5) Acetyl-CoA + Glyoxylate <=> (S)-Malate. (S)-Malate + CoA <=> Acetyl-CoA + H2O + Glyoxylate (R00472, EC 2.3.3.9). Catalysed by malate synthase: A7E77_15650.
6) (S)-Malate <=> Oxaloacetate. (S)-Malate + NAD+ <=> Oxaloacetate + NADH + H+ (R00342, EC 1.1.1.37). Catalysed by malate dehydrogenase: A7E77_14565.

Threonine biosynthesis, aspartate => homoserine => threonine (module M00018, complete in this genome):
1) L-Aspartate <=> 4-Phospho-L-aspartate. ATP + L-Aspartate <=> ADP + 4-Phospho-L-aspartate (R00480, EC 2.7.2.4). Catalysed by aspartate kinase: A7E77_08025.
2) 4-Phospho-L-aspartate <=> L-Aspartate 4-semialdehyde. L-Aspartate 4-semialdehyde + Orthophosphate + NADP+ <=> 4-Phospho-L-aspartate + NADPH + H+ (R02291, EC 1.2.1.11). Catalysed by aspartate-semialdehyde dehydrogenase: A7E77_13920.
3) L-Aspartate 4-semialdehyde <=> L-Homoserine. L-Homoserine + NAD+ <=> L-Aspartate 4-semialdehyde + NADH + H+ (R01773, EC 1.1.1.3). Catalysed by homoserine dehydrogenase: A7E77_09815. Alternatively: L-Homoserine + NADP+ <=> L-Aspartate 4-semialdehyde + NADPH + H+ (R01775, EC 1.1.1.3). Catalysed by homoserine dehydrogenase: A7E77_09815.
4) L-Homoserine <=> O-Phospho-L-homoserine. ATP + L-Homoserine <=> ADP + O-Phospho-L-homoserine (R01771, EC 2.7.1.39). Catalysed by homoserine kinase type II: A7E77_05460.
5) O-Phospho-L-homoserine <=> L-Threonine. O-Phospho-L-homoserine + H2O <=> L-Threonine + Orthophosphate (R01466, EC 4.2.3.1). Catalysed by threonine synthase: A7E77_05340, A7E77_06075.

Lycopene biosynthesis, geranylgeranyl-PP => lycopene (module M00097, complete in this genome):
1) Geranylgeranyl diphosphate <=> Prephytoene diphosphate. 2 Geranylgeranyl diphosphate <=> Diphosphate + Prephytoene diphosphate (R02065, EC 2.5.1.32). Catalysed by 15-cis-phytoene synthase: A7E77_09430.
2) Prephytoene diphosphate <=> 15-cis-Phytoene. Prephytoene diphosphate <=> Diphosphate + 15-cis-Phytoene (R04218, EC 2.5.1.32). Catalysed by 15-cis-phytoene synthase: A7E77_09430.
3) 15-cis-Phytoene <=> 15,9'-dicis-Phytofluene. Reaction R09653. No gene is listed for this step.
4) 15,9'-dicis-Phytofluene <=> 9,15,9'-tricis-zeta-Carotene. Reaction R09654. No gene is listed for this step.
5) 9,15,9'-tricis-zeta-Carotene <=> 9,9'-dicis-zeta-Carotene. Reaction R09655. No gene is listed for this step.
6) 9,9'-dicis-zeta-Carotene <=> 7,9,9'-tricis-Neurosporene. Reaction R09656. No gene is listed for this step.
7) 7,9,9'-tricis-Neurosporene <=> 7,9,7',9'-tetracis-Lycopene. Reaction R09658. No gene is listed for this step.
8) 7,9,7',9'-tetracis-Lycopene <=> Lycopene. Reaction R07512. No gene is listed for this step.
9) From the product of step 2: 15-cis-Phytoene <=> all-trans-Phytofluene. 15-cis-Phytoene + Acceptor <=> all-trans-Phytofluene + Reduced acceptor (R09692, EC 1.3.99.28, 1.3.99.29, 1.3.99.31). Catalysed by phytoene desaturase: A7E77_09415.
10) all-trans-Phytofluene <=> all-trans-zeta-Carotene. all-trans-Phytofluene + Acceptor <=> all-trans-zeta-Carotene + Reduced acceptor (R04787, EC 1.3.99.28, 1.3.99.29, 1.3.99.31). Catalysed by phytoene desaturase: A7E77_09415.
11) all-trans-zeta-Carotene <=> all-trans-Neurosporene. all-trans-zeta-Carotene + Reduced acceptor + Oxygen <=> all-trans-Neurosporene + 2 H2O + Acceptor (R04798, EC 1.3.99.26, 1.3.99.28, 1.3.99.31). Catalysed by phytoene desaturase: A7E77_09415.
12) all-trans-Neurosporene <=> Lycopene. all-trans-Neurosporene + Reduced acceptor + Oxygen <=> Lycopene + Acceptor + 2 H2O (R04800, EC 1.3.99.26, 1.3.99.31). Catalysed by phytoene desaturase: A7E77_09415.

Trehalose biosynthesis, D-glucose-1P => trehalose (module M00565, complete in this genome):
1) D-Glucose 1-phosphate <=> ADP-glucose. ATP + D-Glucose 1-phosphate <=> Diphosphate + ADP-glucose (R00948, EC 2.7.7.27). Catalysed by glucose-1-phosphate adenylyltransferase: A7E77_14625.
2) ADP-glucose <=> Amylose. ADP-glucose + Amylose <=> ADP + Amylose (R02421, EC 2.4.1.21). Catalysed by starch synthase: A7E77_14620.
3) Amylose <=> Starch (R02110, EC 2.4.1.18). Catalysed by 1,4-alpha-glucan branching enzyme: A7E77_14630.
4) Starch <=> Maltodextrin. Starch + n H2O <=> (n+1) Maltodextrin (R11261, EC 3.2.1.68). Catalysed by isoamylase: A7E77_03980.
5) Maltodextrin <=> 1-alpha-D-[(1->4)-alpha-D-Glucosyl](n-1)-alpha-D-glucopyranoside (R01824, EC 5.4.99.15). Catalysed by (1->4)-alpha-D-glucan 1-alpha-D-glucosylmutase: A7E77_03995.
6) 1-alpha-D-[(1->4)-alpha-D-Glucosyl](n-1)-alpha-D-glucopyranoside <=> alpha,alpha-Trehalose. 1-alpha-D-[(1->4)-alpha-D-Glucosyl](n-1)-alpha-D-glucopyranoside + H2O <=> alpha,alpha-Trehalose + Maltodextrin (R11256, EC 3.2.1.141). Catalysed by maltooligosyltrehalose trehalohydrolase: A7E77_03985.

Leucine biosynthesis, 2-oxoisovalerate => 2-oxoisocaproate (module M00432, complete in this genome):
1) 3-Methyl-2-oxobutanoic acid + Acetyl-CoA <=> alpha-Isopropylmalate. alpha-Isopropylmalate + CoA <=> Acetyl-CoA + 3-Methyl-2-oxobutanoic acid + H2O (R01213, EC 2.3.3.13). Catalysed by 2-isopropylmalate synthase: A7E77_13155.
2) alpha-Isopropylmalate <=> (2R,3S)-3-Isopropylmalate. alpha-Isopropylmalate <=> 2-Isopropylmaleate + H2O (R03968, EC 4.2.1.33). Catalysed by 3-isopropylmalate/(R)-2-methylmalate dehydratase large subunit: A7E77_12925; 3-isopropylmalate/(R)-2-methylmalate dehydratase small subunit: A7E77_12930. Then: (2R,3S)-3-Isopropylmalate <=> 2-Isopropylmaleate + H2O (R04001, EC 4.2.1.33). Catalysed by 3-isopropylmalate/(R)-2-methylmalate dehydratase large subunit: A7E77_12925; 3-isopropylmalate/(R)-2-methylmalate dehydratase small subunit: A7E77_12930.
3) (2R,3S)-3-Isopropylmalate => 4-Methyl-2-oxopentanoate. (2R,3S)-3-Isopropylmalate + NAD+ <=> (2S)-2-Isopropyl-3-oxosuccinate + NADH + H+ (R04426, EC 1.1.1.85). Catalysed by 3-isopropylmalate dehydrogenase: A7E77_09870. Then: 4-Methyl-2-oxopentanoate + CO2 <=> (2S)-2-Isopropyl-3-oxosuccinate (R01652). Non-enzymatic.

Zeaxanthin biosynthesis, lycopene => beta-carotene => zeaxanthin (module M01045, complete in this genome):
1) Lycopene <=> gamma-Carotene (R05341, EC 5.5.1.19). Catalysed by lycopene beta-cyclase: A7E77_09410.
2) gamma-Carotene <=> beta-Carotene (R03824, EC 5.5.1.19). Catalysed by lycopene beta-cyclase: A7E77_09410.
3) beta-Carotene <=> beta-Cryptoxanthin. beta-Carotene + 2 Reduced ferredoxin + H+ + Oxygen <=> beta-Cryptoxanthin + 2 Oxidized ferredoxin + H2O (R07558, EC 1.14.15.24). Catalysed by beta-carotene 3-hydroxylase: A7E77_07315.
4) beta-Cryptoxanthin <=> Zeaxanthin. beta-Cryptoxanthin + 2 Reduced ferredoxin + H+ + Oxygen <=> Zeaxanthin + 2 Oxidized ferredoxin + H2O (R07559, EC 1.14.15.24). Catalysed by beta-carotene 3-hydroxylase: A7E77_07315.

Riboflavin biosynthesis, plants and bacteria, GTP => riboflavin/FMN/FAD (module M00125, partly present):
1) GTP <=> 2,5-Diamino-6-(5-phospho-D-ribosylamino)pyrimidin-4(3H)-one. GTP + 4 H2O <=> Formate + 2,5-Diamino-6-(5-phospho-D-ribosylamino)pyrimidin-4(3H)-one + 2 Orthophosphate (R00425, EC 3.5.4.25). Catalysed by GTP cyclohydrolase II: A7E77_07680; 3,4-dihydroxy 2-butanone 4-phosphate synthase / GTP cyclohydrolase II: A7E77_06390.
2) 2,5-Diamino-6-(5-phospho-D-ribosylamino)pyrimidin-4(3H)-one <=> 5-Amino-6-(5'-phosphoribosylamino)uracil. 2,5-Diamino-6-(5-phospho-D-ribosylamino)pyrimidin-4(3H)-one + H2O <=> 5-Amino-6-(5'-phosphoribosylamino)uracil + Ammonia (R03459, EC 3.5.4.26). Catalysed by diaminohydroxyphosphoribosylaminopyrimidine deaminase / 5-amino-6-(5-phosphoribosylamino)uracil reductase: A7E77_06380.
3) 5-Amino-6-(5'-phosphoribosylamino)uracil <=> 5-Amino-6-(5'-phospho-D-ribitylamino)uracil. 5-Amino-6-(5'-phospho-D-ribitylamino)uracil + NADP+ <=> 5-Amino-6-(5'-phosphoribosylamino)uracil + NADPH + H+ (R03458, EC 1.1.1.193). Catalysed by diaminohydroxyphosphoribosylaminopyrimidine deaminase / 5-amino-6-(5-phosphoribosylamino)uracil reductase: A7E77_06380.
4) 5-Amino-6-(5'-phospho-D-ribitylamino)uracil <=> 5-Amino-6-(1-D-ribitylamino)uracil. Reaction R07280. No gene is listed for this step.
5) New starting compound: D-Ribulose 5-phosphate <=> L-3,4-Dihydroxybutan-2-one 4-phosphate. D-Ribulose 5-phosphate <=> L-3,4-Dihydroxybutan-2-one 4-phosphate + Formate (R07281, EC 4.1.99.12). Catalysed by 3,4-dihydroxy 2-butanone 4-phosphate synthase / GTP cyclohydrolase II: A7E77_06390.
6) 5-Amino-6-(1-D-ribitylamino)uracil + L-3,4-Dihydroxybutan-2-one 4-phosphate <=> 6,7-Dimethyl-8-(D-ribityl)lumazine. 5-Amino-6-(1-D-ribitylamino)uracil + L-3,4-Dihydroxybutan-2-one 4-phosphate <=> 6,7-Dimethyl-8-(D-ribityl)lumazine + 2 H2O + Orthophosphate (R04457, EC 2.5.1.78). Catalysed by 6,7-dimethyl-8-ribityllumazine synthase: A7E77_06395.
7) 6,7-Dimethyl-8-(D-ribityl)lumazine <=> Riboflavin. 2 6,7-Dimethyl-8-(D-ribityl)lumazine <=> Riboflavin + 5-Amino-6-(1-D-ribitylamino)uracil (R00066, EC 2.5.1.9). Catalysed by riboflavin synthase: A7E77_06385.
8) Riboflavin <=> FMN. ATP + Riboflavin <=> ADP + FMN (R00549, EC 2.7.1.26). Catalysed by riboflavin kinase / FMN adenylyltransferase: A7E77_09745.
9) FMN <=> FAD. ATP + FMN <=> Diphosphate + FAD (R00161, EC 2.7.7.2). Catalysed by riboflavin kinase / FMN adenylyltransferase: A7E77_09745.

C5 isoprenoid biosynthesis, non-mevalonate pathway (module M00096, partly present):
1) D-Glyceraldehyde 3-phosphate + Pyruvate <=> 1-Deoxy-D-xylulose 5-phosphate. Pyruvate + D-Glyceraldehyde 3-phosphate <=> 1-Deoxy-D-xylulose 5-phosphate + CO2 (R05636, EC 2.2.1.7). Catalysed by 1-deoxy-D-xylulose-5-phosphate synthase: A7E77_11305.
2) 1-Deoxy-D-xylulose 5-phosphate <=> 2-C-Methyl-D-erythritol 4-phosphate. 2-C-Methyl-D-erythritol 4-phosphate + NADP+ <=> 1-Deoxy-D-xylulose 5-phosphate + NADPH + H+ (R05688, EC 1.1.1.267). Catalysed by 1-deoxy-D-xylulose-5-phosphate reductoisomerase: A7E77_13495.
3) 2-C-Methyl-D-erythritol 4-phosphate <=> 4-(Cytidine 5'-diphospho)-2-C-methyl-D-erythritol. 2-C-Methyl-D-erythritol 4-phosphate + CTP <=> 4-(Cytidine 5'-diphospho)-2-C-methyl-D-erythritol + Diphosphate (R05633, EC 2.7.7.60). Catalysed by 2-C-methyl-D-erythritol 4-phosphate cytidylyltransferase / 2-C-methyl-D-erythritol 2,4-cyclodiphosphate synthase: ispDF (A7E77_15105).
4) 4-(Cytidine 5'-diphospho)-2-C-methyl-D-erythritol <=> 2-Phospho-4-(cytidine 5'-diphospho)-2-C-methyl-D-erythritol. 4-(Cytidine 5'-diphospho)-2-C-methyl-D-erythritol + ATP <=> 2-Phospho-4-(cytidine 5'-diphospho)-2-C-methyl-D-erythritol + ADP (R05634, EC 2.7.1.148). Catalysed by 4-diphosphocytidyl-2-C-methyl-D-erythritol kinase: A7E77_15370.
5) 2-Phospho-4-(cytidine 5'-diphospho)-2-C-methyl-D-erythritol <=> 2-C-Methyl-D-erythritol 2,4-cyclodiphosphate. 2-Phospho-4-(cytidine 5'-diphospho)-2-C-methyl-D-erythritol <=> 2-C-Methyl-D-erythritol 2,4-cyclodiphosphate + CMP (R05637, EC 4.6.1.12). Catalysed by 2-C-methyl-D-erythritol 4-phosphate cytidylyltransferase / 2-C-methyl-D-erythritol 2,4-cyclodiphosphate synthase: ispDF.
6) 2-C-Methyl-D-erythritol 2,4-cyclodiphosphate <=> 1-Hydroxy-2-methyl-2-butenyl 4-diphosphate. 2-C-Methyl-D-erythritol 2,4-cyclodiphosphate + 2 Reduced ferredoxin <=> 1-Hydroxy-2-methyl-2-butenyl 4-diphosphate + H2O + 2 Oxidized ferredoxin (R08689, EC 1.17.7.1). Catalysed by (E)-4-hydroxy-3-methylbut-2-enyl-diphosphate synthase: A7E77_08105. Alternatively: 1-Hydroxy-2-methyl-2-butenyl 4-diphosphate + H2O + Oxidized flavodoxin <=> 2-C-Methyl-D-erythritol 2,4-cyclodiphosphate + Reduced flavodoxin (R10859, EC 1.17.7.3). Catalysed by (E)-4-hydroxy-3-methylbut-2-enyl-diphosphate synthase: A7E77_08105.
7) 1-Hydroxy-2-methyl-2-butenyl 4-diphosphate <=> Isopentenyl diphosphate. 1-Hydroxy-2-methyl-2-butenyl 4-diphosphate + 2 Reduced ferredoxin + 2 H+ <=> Isopentenyl diphosphate + 2 Oxidized ferredoxin + H2O (R05884, EC 1.17.7.4). Catalysed by 4-hydroxy-3-methylbut-2-en-1-yl diphosphate reductase: A7E77_05455.
8) Isopentenyl diphosphate <=> Dimethylallyl diphosphate. Reaction R01123. No gene is listed for this step.

Lysine biosynthesis, DAP aminotransferase pathway, aspartate => lysine (module M00527, partly present):
1) L-Aspartate <=> 4-Phospho-L-aspartate. Reaction R00480 (A7E77_08025), as in step 1 of module M00018.
2) 4-Phospho-L-aspartate <=> L-Aspartate 4-semialdehyde. Reaction R02291 (A7E77_13920), as in step 2 of module M00018.
3) L-Aspartate 4-semialdehyde <=> (2S,4S)-4-Hydroxy-2,3,4,5-tetrahydrodipicolinate. L-Aspartate 4-semialdehyde + Pyruvate <=> (2S,4S)-4-Hydroxy-2,3,4,5-tetrahydrodipicolinate + H2O (R10147, EC 4.3.3.7). Catalysed by 4-hydroxy-tetrahydrodipicolinate synthase: A7E77_15870.
4) (2S,4S)-4-Hydroxy-2,3,4,5-tetrahydrodipicolinate <=> 2,3,4,5-Tetrahydrodipicolinate. 2,3,4,5-Tetrahydrodipicolinate + NAD+ + H2O <=> (2S,4S)-4-Hydroxy-2,3,4,5-tetrahydrodipicolinate + NADH + H+ (R04198, EC 1.17.1.8). Catalysed by 4-hydroxy-tetrahydrodipicolinate reductase: A7E77_10525. Alternatively: 2,3,4,5-Tetrahydrodipicolinate + NADP+ + H2O <=> (2S,4S)-4-Hydroxy-2,3,4,5-tetrahydrodipicolinate + NADPH + H+ (R04199, EC 1.17.1.8). Catalysed by 4-hydroxy-tetrahydrodipicolinate reductase: A7E77_10525.
5) 2,3,4,5-Tetrahydrodipicolinate <=> LL-2,6-Diaminoheptanedioate. Reaction R07613. No gene is listed for this step.
6) LL-2,6-Diaminoheptanedioate <=> meso-2,6-Diaminoheptanedioate (R02735, EC 5.1.1.7). Catalysed by diaminopimelate epimerase: A7E77_05630.
7) meso-2,6-Diaminoheptanedioate <=> L-Lysine. meso-2,6-Diaminoheptanedioate <=> L-Lysine + CO2 (R00451, EC 4.1.1.20). Catalysed by diaminopimelate decarboxylase: A7E77_05930.

Heme biosynthesis, plants and bacteria, glutamate => heme (module M00121, partly present):
1) L-Glutamate <=> L-Glutamyl-tRNA(Glu). tRNA(Glu) + L-Glutamate + ATP <=> L-Glutamyl-tRNA(Glu) + Diphosphate + AMP (R05578, EC 6.1.1.17). Catalysed by glutamyl-tRNA synthetase: A7E77_01040, A7E77_07330.
2) L-Glutamyl-tRNA(Glu) <=> (S)-4-Amino-5-oxopentanoate. Reaction R04109. No gene is listed for this step.
3) (S)-4-Amino-5-oxopentanoate <=> 5-Aminolevulinate. Reaction R02272. No gene is listed for this step.
4) 5-Aminolevulinate <=> Porphobilinogen. 2 5-Aminolevulinate <=> Porphobilinogen + 2 H2O (R00036, EC 4.2.1.24). Catalysed by porphobilinogen synthase: A7E77_15625.
5) Porphobilinogen <=> Hydroxymethylbilane. 4 Porphobilinogen + H2O <=> Hydroxymethylbilane + 4 Ammonia (R00084, EC 2.5.1.61). Catalysed by hydroxymethylbilane synthase: A7E77_06765.
6) Hydroxymethylbilane <=> Uroporphyrinogen III. Hydroxymethylbilane <=> Uroporphyrinogen III + H2O (R03165, EC 4.2.1.75). Catalysed by uroporphyrinogen-III synthase: A7E77_06770.
7) Uroporphyrinogen III <=> Coproporphyrinogen III. Uroporphyrinogen III <=> Coproporphyrinogen III + 4 CO2 (R03197, EC 4.1.1.37). Catalysed by uroporphyrinogen decarboxylase: A7E77_07615.
8) Coproporphyrinogen III <=> Protoporphyrinogen IX. Coproporphyrinogen III + Oxygen <=> Protoporphyrinogen IX + 2 CO2 + 2 H2O (R03220, EC 1.3.3.3). Catalysed by coproporphyrinogen III oxidase: A7E77_09440.
9) Protoporphyrinogen IX => Protoporphyrin. Protoporphyrinogen IX + 3 Acceptor <=> Protoporphyrin + 3 Reduced acceptor (R12605, EC 1.3.99.-). Catalysed by protoporphyrinogen IX oxidase: A7E77_07610.
10) Protoporphyrin <=> Heme. Protoporphyrin + Fe2+ <=> Heme + 2 H+ (R00310, EC 4.98.1.1). Catalysed by protoporphyrin/coproporphyrin ferrochelatase: A7E77_06550.

Ubiquinone biosynthesis, prokaryotes, chorismate (+ polyprenyl-PP) => ubiquinol (module M00117, partly present):
1) Chorismate <=> 4-Hydroxybenzoate. Reaction R01302. No gene is listed for this step.
2) 4-Hydroxybenzoate + all-trans-Polyprenyl diphosphate <=> 4-Hydroxy-3-polyprenylbenzoate. all-trans-Polyprenyl diphosphate + 4-Hydroxybenzoate <=> 4-Hydroxy-3-polyprenylbenzoate + Diphosphate (R05000, EC 2.5.1.39). Catalysed by 4-hydroxybenzoate polyprenyltransferase: A7E77_14790.
3) 4-Hydroxy-3-polyprenylbenzoate <=> 2-Polyprenylphenol. Reaction R04985. No gene is listed for this step.
4) 2-Polyprenylphenol <=> 2-Polyprenyl-6-hydroxyphenol. Reaction R08768. No gene is listed for this step.
